One subsystem of 1852370.3 (emmamglass/ProbioticsAndWomensHealth), a genome-scale metabolic model of Prevotellamassilia timonensis: 10 reactions and 10 genes.
The model file names no subsystems; reactions are grouped by the subsystem or pathway that their identifiers have in BiGG, VMH, KEGG or MetaCyc, so a group may be only a fragment of its pathway.
The model names genes by KEGG entries, such as alq:C7Y71_006900. These are probably homologs, not this organism's own genes.

1. 5-Amino-6-(5-Phosphoribitylamino)Uracil:Nadp+ 1'-Oxidoreductase, EC 1.1.1.193
   5-Amino-6--5-phosphoribitylaminouracil + NADP <-> NADPH + H+ + 5-Amino-6--5-phosphoribosylaminouracil  (cytosol)
   Genes: alq:C7Y71_006900

2. 5-amino-6-(5-phosphoribitylamino)uracil phosphatase, EC 3.1.3.-, 3.1.3.104
   H2O + 5-Amino-6--5-phosphoribitylaminouracil -> 4--1-D-Ribitylamino-5-aminouracil + Phosphate  (cytosol)
   Genes: bag:Bcoa_0368 or alq:C7Y71_002410

3. 5-amino-6-(D-ribitylamino)uracil butanedionetransferase, EC 2.5.1.78
   3-4-dihydroxy-2-butanone4-phosphate + 4--1-D-Ribitylamino-5-aminouracil -> 2 H2O + Phosphate + H+ + 6-7-Dimethyl-8--1-D-ribityllumazine  (cytosol)
   Genes: alq:C7Y71_003050

4. 6,7-Dimethyl-8-(1-D-ribityl)lumazine:6,7-dimethyl-8-(1-D-ribityl), EC 2.5.1.9
   2 6-7-Dimethyl-8--1-D-ribityllumazine + H+ -> Riboflavin + 4--1-D-Ribitylamino-5-aminouracil  (cytosol)
   Genes: ppn:Palpr_1475

5. ATP:riboflavin 5'-phosphotransferase, EC 2.7.1.26
   ATP + Riboflavin <-> ADP + FMN  (cytosol)
   Genes: sbr:SY1_23010 or bfs:BF9343_4040

6. Fmn Hydrolase, EC 3.1.3.-, 3.1.3.102, 3.1.3.2
   H2O + FMN -> Riboflavin + Phosphate + H+  (cytosol)
   Genes: gps:C427_4072 or alq:C7Y71_002410 or pfus:ADJ77_08240

7. ATP:FMN adenylyltransferase, EC 2.7.7.2
   ATP + FMN -> PPi + FAD  (cytosol)
   Genes: sbr:SY1_23010 or bfs:BF9343_4040

8. 3,4-Dihydroxy-2-butanone 4-phosphate synthase, EC 4.1.99.12
   D-Ribulose5-phosphate -> Formate + H+ + 3-4-dihydroxy-2-butanone4-phosphate  (cytosol)
   Genes: alq:C7Y71_005060

9. GTP 7,8-8,9-dihydrolase (diphosphate-forming), EC 3.5.4.25
   3 H2O + GTP -> PPi + Formate + 3 H+ + 2,5-Diamino-6-(5'-phosphoribosylamino)-4-pyrimidineone  (cytosol)
   Genes: alq:C7Y71_005060

10. 2,5-Diamino-6-hydroxy-4-(5-phosphoribosylamino)-pyrimidine 2-aminohydrolase, EC 3.5.4.26
   2,5-Diamino-6-(5'-phosphoribosylamino)-4-pyrimidineone + H2O + H+ -> 5-Amino-6--5-phosphoribosylaminouracil + NH3  (cytosol)
   Genes: alq:C7Y71_006900

Genes: alq:C7Y71_006900, gps:C427_4072, alq:C7Y71_002410, pfus:ADJ77_08240, sbr:SY1_23010, bfs:BF9343_4040, bag:Bcoa_0368, ppn:Palpr_1475, alq:C7Y71_003050, alq:C7Y71_005060

Subsystem: Riboflavin metabolism